MGYG000313469.gff (ParkinsonLab/ChickenGIT_modeling): L-tryptophan degradation VI (via tryptamine)
Organism: an organism or community that the file does not name
18 reactions and 1 gene.

reaction | equation | compartment | EC | gene rule | PMID
Tryptamine:oxygen oxidoreductase(deaminating)(flavin-containing) | H2O + O2 + Tryptamine -> NH3 + H2O2 + Indoleacetaldehyde | cytosol | 1.4.3.4, 1.4.3.9 | MGYG000313469_64_37_1122 | -
Tyramine:oxygen oxidoreductase(deaminating)(flavin-containing) | H2O + O2 + Tyramine -> NH3 + H2O2 + 4-Hydroxyphenylacetaldehyde | cytosol | 1.4.3.4, 1.4.3.9 | MGYG000313469_64_37_1122 | -
Aminoacetone:oxygen oxidoreductase(deaminating)(flavin-containing) | H2O + O2 + Aminoacetone -> NH3 + H2O2 + 2-Oxopropanal | cytosol | 1.4.3.4, 1.4.3.9 | MGYG000313469_64_37_1122 | -
4-[(1R)-2-Amino-1-hydroxyethyl]-1,2-benzenediol:oxygen oxidoreductase(deaminating)(flavin-containing) | H2O + O2 + Arterenol -> NH3 + H2O2 + 3,4-Dihydroxymandelaldehyde | cytosol | 1.4.3.4, 1.4.3.9 | MGYG000313469_64_37_1122 | -
Phenethylamine:oxygen oxidoreductase (deaminating) | H2O + O2 + Phenethylamine -> NH3 + H2O2 + alpha-Tolualdehyde | cytosol | 1.4.3.4, 1.4.3.9 | MGYG000313469_64_37_1122 | -
5-Hydroxytryptamine:oxygen oxidoreductase(deaminating)(flavin-containing) | H2O + O2 + Serotonin -> NH3 + H2O2 + 5-Hydroxyindoleacetaldehyde | cytosol | 1.4.3.4, 1.4.3.9 | MGYG000313469_64_37_1122 | -
4-[(1R)-1-Hydroxy-2-(methylamino)ethyl]-1,2-benzenediol:oxygen oxidoreductase(deaminating)(flavin-containing) | H2O + O2 + L-Adrenaline -> H2O2 + 3,4-Dihydroxymandelaldehyde + Methanamine | cytosol | 1.4.3.4, 1.4.3.9 | MGYG000313469_64_37_1122 | -
N-Acetylputrescine:oxygen oxidoreductase(deaminating)(flavin-containing) | H2O + O2 + N-Acetylputrescine -> NH3 + H2O2 + N4-Acetylaminobutanal | cytosol | 1.4.3.4, 1.4.3.9 | MGYG000313469_64_37_1122 | -
4-(2-Aminoethyl)-1,2-benzenediol:oxygen oxidoreductase(deaminating)(flavin-containing) | H2O + O2 + Dopamine -> NH3 + H2O2 + Protocatechuatealdehyde | cytosol | 1.4.3.4, 1.4.3.9 | MGYG000313469_64_37_1122 | -
N-Methylhistamine:oxygen oxidoreductase (deaminating) (copper-containing) | H2O + O2 + 3-Methylhistamine -> NH3 + H2O2 + Methylimidazoleacetaldehyde | cytosol | 1.4.3.4, 1.4.3.9 | MGYG000313469_64_37_1122 | -
3-Methoxytyramine:oxygen oxidoreductase (deaminating) (copper-containing) | H2O + O2 + 3-Methoxytyramine -> NH3 + H2O2 + 3-Methoxy-4-hydroxyphenylacetaldehyde | cytosol | 1.4.3.4, 1.4.3.9 | MGYG000313469_64_37_1122 | -
L-Normetanephrine:oxygen oxidoreductase (deaminating) (copper-containing) | H2O + O2 + L-Normetanephrine -> NH3 + H2O2 + 3-Methoxy-4-hydroxyphenylglycolaldehyde | cytosol | 1.4.3.4, 1.4.3.9 | MGYG000313469_64_37_1122 | -
L-Metanephrine:oxygen oxidoreductase (deaminating) (flavin-containing) | H2O + O2 + L-Metanephrine -> H2O2 + Methanamine + 3-Methoxy-4-hydroxyphenylglycolaldehyde | cytosol | 1.4.3.4, 1.4.3.9 | MGYG000313469_64_37_1122 | -
3-Hydroxykynurenamine:oxygen oxidoreductase(deaminating)(flavin-containing) | O2 + 3-Hydroxykynurenamine -> NH3 + H2O2 + Quinoline-4,8-diol | cytosol | 1.4.3.4, 1.4.3.9 | MGYG000313469_64_37_1122 | -
5-Hydroxykynurenamine:oxygen oxidoreductase(deaminating)(flavin-containing) | O2 + 5-Hydroxykynurenamine -> NH3 + H2O2 + Quinoline-4,6-diol | cytosol | 1.4.3.4, 1.4.3.9 | MGYG000313469_64_37_1122 | -
didemethylcitalopram:oxygen oxidoreductase(deaminating)(flavin-containing) | H2O + O2 + Didemethylcitalopram -> NH3 + H2O2 + Citalopram aldehyde | cytosol | 1.4.3.4, 1.4.3.9 | MGYG000313469_64_37_1122 | -
Citalopram:oxygen oxidoreductase(deaminating)(flavin-containing) | H2O + O2 + Citalopram -> H2O2 + Citalopram aldehyde + (CH3)2NH | cytosol | 1.4.3.4, 1.4.3.9 | MGYG000313469_64_37_1122 | -
Demethylcitalopram:oxygen oxidoreductase(deaminating)(flavin-containing) | H2O + O2 + Demethylcitalopram -> H2O2 + Methanamine + Citalopram aldehyde | cytosol | 1.4.3.4, 1.4.3.9 | MGYG000313469_64_37_1122 | -